One subsystem of Lactobacillus plantarum strain L. plantarum A6 (Tjmoutinho/Lactobacillus), a genome-scale metabolic model of Lactiplantibacillus plantarum: 9 reactions and 18 genes.
The model file names no subsystems; reactions are grouped by the subsystem or pathway that their identifiers have in BiGG, VMH, KEGG or MetaCyc, so a group may be only a fragment of its pathway.

reaction | equation | compartment | EC | gene rule | PMID
(R)-Lactate:ferricytochrome-c 2-oxidoreductase | 2 Cytochrome c3+ + D-Lactate <=> Pyruvate + 2 H+ + 2 Cytochrome c2+ | cytosol | 1.1.2.4 | 1590_._625_._peg_._1880 or 1590_._625_._peg_._855 | -
Pyruvate:oxygen 2-oxidoreductase (phosphorylating) | O2 + Phosphate + Pyruvate + H+ => CO2 + H2O2 + Acetylphosphate | cytosol | 1.2.3.3 | 1590_._625_._peg_._2341 or 1590_._625_._peg_._3096 or 1590_._625_._peg_._3098 or 1590_._625_._peg_._834 or 1590_._625_._peg_._837 | -
ATP:pyruvate,water phosphotransferase | H2O + ATP + Pyruvate => Phosphate + AMP + Phosphoenolpyruvate + 3 H+ | cytosol | 2.7.9.2 | 1590_._625_._peg_._1747 | -
(R)-Lactate:NAD+ oxidoreductase | NAD + D-Lactate <=> NADH + Pyruvate + H+ | cytosol | 1.1.1.28 | (1590_._625_._peg_._1880 or 1590_._625_._peg_._855) or (1590_._625_._peg_._1880 or 1590_._625_._peg_._855) | -
(S)-Lactate:ferricytochrome-c 2-oxidoreductase | 2 Cytochrome c3+ + L-Lactate <=> Pyruvate + 2 H+ + 2 Cytochrome c2+ | cytosol | 1.1.2.3 | 1590_._625_._peg_._1062 or 1590_._625_._peg_._1154 or 1590_._625_._peg_._2129 or 1590_._625_._peg_._437 or 1590_._625_._peg_._595 | -
Acetyl-CoA:formate C-acetyltransferase | Acetyl-CoA + Formate <=> CoA + Pyruvate | cytosol | 2.3.1.54 | 1590_._625_._peg_._2889 or 1590_._625_._peg_._2890 | -
oxaloacetate carboxy-lyase (pyruvate-forming) | Oxaloacetate + H+ => CO2 + Pyruvate | cytosol | 1.1.1.38, 1.1.1.40, 4.1.1.112 | 1590_._625_._peg_._1590 | -
(S)-malate:NAD+ oxidoreductase (decarboxylating) | NAD + L-Malate => NADH + CO2 + Pyruvate | cytosol | 1.1.1.38, 1.1.1.39 | 1590_._625_._peg_._1076 | -
(S)-Malate:NADP+ oxidoreductase(oxaloacetate-decarboxylating) | NADP + L-Malate => NADPH + CO2 + Pyruvate | cytosol | 1.1.1.40 | 1590_._625_._peg_._1065 | -

Genes: 1590_._625_._peg_._2341, 1590_._625_._peg_._3096, 1590_._625_._peg_._3098, 1590_._625_._peg_._834, 1590_._625_._peg_._837, 1590_._625_._peg_._1880, 1590_._625_._peg_._855, 1590_._625_._peg_._1747, 1590_._625_._peg_._1590, 1590_._625_._peg_._1062, 1590_._625_._peg_._1154, 1590_._625_._peg_._2129, 1590_._625_._peg_._437, 1590_._625_._peg_._595, 1590_._625_._peg_._1076, 1590_._625_._peg_._1065, 1590_._625_._peg_._2889, 1590_._625_._peg_._2890

Subsystem: Pyruvate metabolism